A KEGG organism pathway
Organism: Paucibacter sp. KCTC 42545 (Prokaryotes > Bacteria > Betaproteobacteria > Roseateles)
Projected from a reference pathway through KEGG orthologs, so not all of it need apply to this organism.
Only part of this genome's gene assignments is listed here. (part 1 of 2)

[Reaction sequence 1]
Step 1: Pyruvate <=> (S)-2-Acetolactate. (S)-2-Acetolactate + CO2 <=> 2 Pyruvate (R00226, EC 2.2.1.6). Catalysed by acetolactate synthase I/II/III large subunit: AT984_04125, AT984_06570, AT984_11705; acetolactate synthase I/III small subunit: AT984_04130.
Step 2: (S)-2-Acetolactate <=> 3-Hydroxy-3-methyl-2-oxobutanoic acid (R05071, EC 1.1.1.86). Catalysed by ketol-acid reductoisomerase: AT984_04135.
Step 3: 3-Hydroxy-3-methyl-2-oxobutanoic acid <=> (R)-2,3-Dihydroxy-3-methylbutanoate. (R)-2,3-Dihydroxy-3-methylbutanoate + NADP+ <=> 3-Hydroxy-3-methyl-2-oxobutanoic acid + NADPH + H+ (R04440, EC 1.1.1.86). Catalysed by ketol-acid reductoisomerase: AT984_04135.
  Alternative to steps 2-3: (S)-2-Acetolactate => (R)-2,3-Dihydroxy-3-methylbutanoate. (R)-2,3-Dihydroxy-3-methylbutanoate + NADP+ <=> (S)-2-Acetolactate + NADPH + H+ (R04439, EC 1.1.1.86). Catalysed by ketol-acid reductoisomerase: AT984_04135.
Step 4: (R)-2,3-Dihydroxy-3-methylbutanoate <=> 3-Methyl-2-oxobutanoic acid. (R)-2,3-Dihydroxy-3-methylbutanoate <=> 3-Methyl-2-oxobutanoic acid + H2O (R04441, EC 4.2.1.9). Catalysed by dihydroxy-acid dehydratase: AT984_06445.
Step 5: 3-Methyl-2-oxobutanoic acid <=> L-Valine. L-Valine + 2-Oxoglutarate <=> 3-Methyl-2-oxobutanoic acid + L-Glutamate (R01214, EC 2.6.1.42). Catalysed by branched-chain amino acid aminotransferase: AT984_20005.
Step 6: New starting compound: 2-Oxobutanoate <=> (S)-2-Aceto-2-hydroxybutanoate. Pyruvate + 2-Oxobutanoate <=> (S)-2-Aceto-2-hydroxybutanoate + CO2 (R08648, EC 2.2.1.6). Catalysed by acetolactate synthase I/II/III large subunit: AT984_04125, AT984_06570, AT984_11705; acetolactate synthase I/III small subunit: AT984_04130.
Step 7: (S)-2-Aceto-2-hydroxybutanoate <=> (R)-3-Hydroxy-3-methyl-2-oxopentanoate (R05069, EC 1.1.1.86). Catalysed by ketol-acid reductoisomerase: AT984_04135.
Step 8: (R)-3-Hydroxy-3-methyl-2-oxopentanoate <=> (R)-2,3-Dihydroxy-3-methylpentanoate. (R)-2,3-Dihydroxy-3-methylpentanoate + NADP+ <=> (R)-3-Hydroxy-3-methyl-2-oxopentanoate + NADPH + H+ (R05068, EC 1.1.1.86). Catalysed by ketol-acid reductoisomerase: AT984_04135.
Step 9: (R)-2,3-Dihydroxy-3-methylpentanoate <=> (S)-3-Methyl-2-oxopentanoic acid. (R)-2,3-Dihydroxy-3-methylpentanoate <=> (S)-3-Methyl-2-oxopentanoic acid + H2O (R05070, EC 4.2.1.9). Catalysed by dihydroxy-acid dehydratase: AT984_06445.
Step 10: (S)-3-Methyl-2-oxopentanoic acid <=> L-Isoleucine. L-Isoleucine + 2-Oxoglutarate <=> (S)-3-Methyl-2-oxopentanoic acid + L-Glutamate (R02199, EC 2.6.1.42). Catalysed by branched-chain amino acid aminotransferase: AT984_20005.

[Reaction sequence 2]
Step 1: 5-Phospho-alpha-D-ribose 1-diphosphate <=> 1-(5-Phospho-D-ribosyl)-ATP. 1-(5-Phospho-D-ribosyl)-ATP + Diphosphate <=> ATP + 5-Phospho-alpha-D-ribose 1-diphosphate (R01071, EC 2.4.2.17). Catalysed by ATP phosphoribosyltransferase: hisG (AT984_01500); ATP phosphoribosyltransferase regulatory subunit: hisZ (AT984_12525).
Step 2: 1-(5-Phospho-D-ribosyl)-ATP <=> Phosphoribosyl-AMP. 1-(5-Phospho-D-ribosyl)-ATP + H2O <=> Phosphoribosyl-AMP + Diphosphate (R04035, EC 3.6.1.31). Catalysed by phosphoribosyl-ATP pyrophosphohydrolase: AT984_13880.
Step 3: Phosphoribosyl-AMP <=> 5-(5-Phospho-D-ribosylaminoformimino)-1-(5-phosphoribosyl)-imidazole-4-carboxamide. Phosphoribosyl-AMP + H2O <=> 5-(5-Phospho-D-ribosylaminoformimino)-1-(5-phosphoribosyl)-imidazole-4-carboxamide (R04037, EC 3.5.4.19). Catalysed by phosphoribosyl-AMP cyclohydrolase: hisI (AT984_13885).
Step 4: 5-(5-Phospho-D-ribosylaminoformimino)-1-(5-phosphoribosyl)-imidazole-4-carboxamide <=> N-(5'-Phospho-D-1'-ribulosylformimino)-5-amino-1-(5''-phospho-D-ribosyl)-4-imidazolecarboxamide (R04640, EC 5.3.1.16). Catalysed by phosphoribosylformimino-5-aminoimidazole carboxamide ribotide isomerase: AT984_01540.
Step 5: N-(5'-Phospho-D-1'-ribulosylformimino)-5-amino-1-(5''-phospho-D-ribosyl)-4-imidazolecarboxamide <=> D-erythro-1-(Imidazol-4-yl)glycerol 3-phosphate. N-(5'-Phospho-D-1'-ribulosylformimino)-5-amino-1-(5''-phospho-D-ribosyl)-4-imidazolecarboxamide + L-Glutamine <=> D-erythro-1-(Imidazol-4-yl)glycerol 3-phosphate + 1-(5'-Phosphoribosyl)-5-amino-4-imidazolecarboxamide + L-Glutamate (R04558, EC 4.3.2.10). Catalysed by imidazole glycerol-phosphate synthase subunit HisF: AT984_01545, AT984_02145; imidazole glycerol-phosphate synthase subunit HisH: hisH (AT984_01535), AT984_02150.
Step 6: D-erythro-1-(Imidazol-4-yl)glycerol 3-phosphate <=> 3-(Imidazol-4-yl)-2-oxopropyl phosphate. D-erythro-1-(Imidazol-4-yl)glycerol 3-phosphate <=> 3-(Imidazol-4-yl)-2-oxopropyl phosphate + H2O (R03457, EC 4.2.1.19). Catalysed by imidazoleglycerol-phosphate dehydratase: AT984_01530.
Step 7: 3-(Imidazol-4-yl)-2-oxopropyl phosphate <=> L-Histidinol phosphate. L-Histidinol phosphate + 2-Oxoglutarate <=> 3-(Imidazol-4-yl)-2-oxopropyl phosphate + L-Glutamate (R03243, EC 2.6.1.9). Catalysed by histidinol-phosphate aminotransferase: AT984_01525, AT984_01590.
Step 8: L-Histidinol phosphate <=> L-Histidinol. L-Histidinol phosphate + H2O <=> L-Histidinol + Orthophosphate (R03013, EC 3.1.3.15). Catalysed by histidinol-phosphatase: AT984_10230.
Step 9: L-Histidinol <=> L-Histidinal. L-Histidinol + NAD+ <=> L-Histidinal + NADH + H+ (R03012, EC 1.1.1.23). Catalysed by histidinol dehydrogenase: AT984_01505.
Step 10: L-Histidinal <=> L-Histidine. L-Histidinal + H2O + NAD+ <=> L-Histidine + NADH + H+ (R01163, EC 1.1.1.23). Catalysed by histidinol dehydrogenase: AT984_01505.

[Reaction sequence 3 (genes listed for only part of it)]
Step 1: L-Glutamate <=> L-Glutamyl-tRNA(Glu). tRNA(Glu) + L-Glutamate + ATP <=> L-Glutamyl-tRNA(Glu) + Diphosphate + AMP (R05578, EC 6.1.1.17). Catalysed by glutamyl-tRNA synthetase: AT984_09025.
Step 2: L-Glutamyl-tRNA(Glu) <=> (S)-4-Amino-5-oxopentanoate. L-Glutamyl-tRNA(Glu) + NADPH + H+ <=> (S)-4-Amino-5-oxopentanoate + tRNA(Glu) + NADP+ (R04109, EC 1.2.1.70). Catalysed by glutamyl-tRNA reductase: AT984_14475.
Step 3: (S)-4-Amino-5-oxopentanoate <=> 5-Aminolevulinate. 5-Aminolevulinate <=> (S)-4-Amino-5-oxopentanoate (R02272, EC 5.4.3.8). Catalysed by glutamate-1-semialdehyde 2,1-aminomutase: AT984_01405, AT984_01780, AT984_09210.
Step 4: 5-Aminolevulinate <=> Porphobilinogen. 2 5-Aminolevulinate <=> Porphobilinogen + 2 H2O (R00036, EC 4.2.1.24). Catalysed by porphobilinogen synthase: AT984_22070.
Step 5: Porphobilinogen <=> Hydroxymethylbilane. 4 Porphobilinogen + H2O <=> Hydroxymethylbilane + 4 Ammonia (R00084, EC 2.5.1.61). Catalysed by hydroxymethylbilane synthase: AT984_05185.
Step 6: Hydroxymethylbilane <=> Uroporphyrinogen III. Hydroxymethylbilane <=> Uroporphyrinogen III + H2O (R03165, EC 4.2.1.75). Catalysed by uroporphyrinogen-III synthase: AT984_05190.
Step 7: Uroporphyrinogen III <=> Coproporphyrinogen III. Uroporphyrinogen III <=> Coproporphyrinogen III + 4 CO2 (R03197, EC 4.1.1.37). Catalysed by uroporphyrinogen decarboxylase: AT984_21215.
Step 8: Coproporphyrinogen III <=> Protoporphyrinogen IX. Coproporphyrinogen III + Oxygen <=> Protoporphyrinogen IX + 2 CO2 + 2 H2O (R03220, EC 1.3.3.3). Catalysed by coproporphyrinogen III oxidase: AT984_04940. Alternatively: Coproporphyrinogen III + 2 S-Adenosyl-L-methionine <=> Protoporphyrinogen IX + 2 CO2 + 2 L-Methionine + 2 5'-Deoxyadenosine (R06895, EC 1.3.98.3). Catalysed by oxygen-independent coproporphyrinogen III oxidase: AT984_11350.
Step 9: Protoporphyrinogen IX => Protoporphyrin. Reaction R03222 or R09489 or R12605.
Step 10: Protoporphyrin <=> Heme. Protoporphyrin + Fe2+ <=> Heme + 2 H+ (R00310, EC 4.98.1.1). Catalysed by protoporphyrin/coproporphyrin ferrochelatase: AT984_12190.

[Reaction sequence 4]
Step 1: Phosphoenolpyruvate + D-Erythrose 4-phosphate <=> 2-Dehydro-3-deoxy-D-arabino-heptonate 7-phosphate. Phosphoenolpyruvate + D-Erythrose 4-phosphate + H2O <=> 2-Dehydro-3-deoxy-D-arabino-heptonate 7-phosphate + Orthophosphate (R01826, EC 2.5.1.54). Catalysed by 3-deoxy-7-phosphoheptulonate synthase: AT984_09920, AT984_15200.
Step 2: 2-Dehydro-3-deoxy-D-arabino-heptonate 7-phosphate <=> 3-Dehydroquinate. 2-Dehydro-3-deoxy-D-arabino-heptonate 7-phosphate <=> 3-Dehydroquinate + Orthophosphate (R03083, EC 4.2.3.4). Catalysed by 3-dehydroquinate synthase: AT984_14945.
Step 3: 3-Dehydroquinate <=> 3-Dehydroshikimate. 3-Dehydroquinate <=> 3-Dehydroshikimate + H2O (R03084, EC 4.2.1.10). Catalysed by 3-dehydroquinate dehydratase II: AT984_14300.
Step 4: 3-Dehydroshikimate <=> Shikimate. Shikimate + NADP+ <=> 3-Dehydroshikimate + NADPH + H+ (R02413, EC 1.1.1.25). Catalysed by shikimate dehydrogenase: aroE (AT984_14280).
Step 5: Shikimate <=> Shikimate 3-phosphate. ATP + Shikimate <=> ADP + Shikimate 3-phosphate (R02412, EC 2.7.1.71). Catalysed by shikimate kinase: AT984_14950.
Step 6: Shikimate 3-phosphate <=> 5-O-(1-Carboxyvinyl)-3-phosphoshikimate. Phosphoenolpyruvate + Shikimate 3-phosphate <=> Orthophosphate + 5-O-(1-Carboxyvinyl)-3-phosphoshikimate (R03460, EC 2.5.1.19). Catalysed by 3-phosphoshikimate 1-carboxyvinyltransferase: AT984_05635.
Step 7: 5-O-(1-Carboxyvinyl)-3-phosphoshikimate <=> Chorismate. 5-O-(1-Carboxyvinyl)-3-phosphoshikimate <=> Chorismate + Orthophosphate (R01714, EC 4.2.3.5). Catalysed by chorismate synthase: AT984_07810.

[Reaction sequence 5]
Step 1: Chorismate <=> Anthranilate. Chorismate + Ammonia <=> Anthranilate + Pyruvate + H2O (R00985, EC 4.1.3.27). Catalysed by anthranilate synthase component I: AT984_21655; anthranilate synthase component II: AT984_21660. Alternatively: Chorismate + L-Glutamine <=> Anthranilate + Pyruvate + L-Glutamate (R00986, EC 4.1.3.27). Catalysed by anthranilate synthase component I: AT984_21655; anthranilate synthase component II: AT984_21660.
Step 2: Anthranilate <=> N-(5-Phospho-D-ribosyl)anthranilate. N-(5-Phospho-D-ribosyl)anthranilate + Diphosphate <=> Anthranilate + 5-Phospho-alpha-D-ribose 1-diphosphate (R01073, EC 2.4.2.18). Catalysed by anthranilate phosphoribosyltransferase: trpD (AT984_21670).
Step 3: N-(5-Phospho-D-ribosyl)anthranilate <=> 1-(2-Carboxyphenylamino)-1-deoxy-D-ribulose 5-phosphate (R03509, EC 5.3.1.24). Catalysed by phosphoribosylanthranilate isomerase: AT984_09070.
Step 4: 1-(2-Carboxyphenylamino)-1-deoxy-D-ribulose 5-phosphate <=> Indoleglycerol phosphate. 1-(2-Carboxyphenylamino)-1-deoxy-D-ribulose 5-phosphate <=> Indoleglycerol phosphate + CO2 + H2O (R03508, EC 4.1.1.48). Catalysed by indole-3-glycerol phosphate synthase: trpC (AT984_21680).
Step 5: Indoleglycerol phosphate <=> L-Tryptophan. L-Serine + Indoleglycerol phosphate <=> L-Tryptophan + D-Glyceraldehyde 3-phosphate + H2O (R02722, EC 4.2.1.20). Catalysed by tryptophan synthase alpha chain: AT984_09060; tryptophan synthase beta chain: AT984_09065.

[Reaction sequence 6]
Step 1: Acetyl-CoA + Oxaloacetate <=> Citrate. Citrate + CoA <=> Acetyl-CoA + H2O + Oxaloacetate (R00351, EC 2.3.3.1). Catalysed by citrate synthase: gltA (AT984_09390).
Step 2: Citrate <=> cis-Aconitate. Citrate <=> cis-Aconitate + H2O (R01325, EC 4.2.1.3). Catalysed by aconitate hydratase 2 / 2-methylisocitrate dehydratase: AT984_09450.
Step 3: cis-Aconitate <=> Isocitrate. Isocitrate <=> cis-Aconitate + H2O (R01900, EC 4.2.1.3). Catalysed by aconitate hydratase 2 / 2-methylisocitrate dehydratase: AT984_09450.
Step 4: Isocitrate <=> Glyoxylate. Isocitrate <=> Succinate + Glyoxylate (R00479, EC 4.1.3.1). Catalysed by isocitrate/methylisocitrate lyase: AT984_08420.
Step 5: Acetyl-CoA + Glyoxylate <=> (S)-Malate. (S)-Malate + CoA <=> Acetyl-CoA + H2O + Glyoxylate (R00472, EC 2.3.3.9). Catalysed by malate synthase: AT984_17010.
Step 6: (S)-Malate <=> Oxaloacetate. (S)-Malate + NAD+ <=> Oxaloacetate + NADH + H+ (R00342, EC 1.1.1.37). Catalysed by malate dehydrogenase: AT984_09425.

[Reaction sequence 7]
Step 1: L-Aspartate <=> 4-Phospho-L-aspartate. ATP + L-Aspartate <=> ADP + 4-Phospho-L-aspartate (R00480, EC 2.7.2.4). Catalysed by aspartate kinase: AT984_11265.
Step 2: 4-Phospho-L-aspartate <=> L-Aspartate 4-semialdehyde. L-Aspartate 4-semialdehyde + Orthophosphate + NADP+ <=> 4-Phospho-L-aspartate + NADPH + H+ (R02291, EC 1.2.1.11). Catalysed by aspartate-semialdehyde dehydrogenase: AT984_09085.
Step 3: L-Aspartate 4-semialdehyde <=> L-Homoserine. L-Homoserine + NAD+ <=> L-Aspartate 4-semialdehyde + NADH + H+ (R01773, EC 1.1.1.3). Catalysed by homoserine dehydrogenase: AT984_11875. Alternatively: L-Homoserine + NADP+ <=> L-Aspartate 4-semialdehyde + NADPH + H+ (R01775, EC 1.1.1.3). Catalysed by homoserine dehydrogenase: AT984_11875.
Step 4: L-Homoserine <=> O-Phospho-L-homoserine. ATP + L-Homoserine <=> ADP + O-Phospho-L-homoserine (R01771, EC 2.7.1.39). Catalysed by homoserine kinase type II: AT984_03955.
Step 5: O-Phospho-L-homoserine <=> L-Threonine. O-Phospho-L-homoserine + H2O <=> L-Threonine + Orthophosphate (R01466, EC 4.2.3.1). Catalysed by threonine synthase: AT984_11870.

[Reaction sequence 8]
Step 1: 3-Methyl-2-oxobutanoic acid + Acetyl-CoA <=> alpha-Isopropylmalate. alpha-Isopropylmalate + CoA <=> Acetyl-CoA + 3-Methyl-2-oxobutanoic acid + H2O (R01213, EC 2.3.3.13). Catalysed by 2-isopropylmalate synthase: AT984_04145, AT984_04150.
Step 2: alpha-Isopropylmalate <=> (2R,3S)-3-Isopropylmalate. alpha-Isopropylmalate <=> 2-Isopropylmaleate + H2O (R03968, EC 4.2.1.33). Catalysed by 3-isopropylmalate/(R)-2-methylmalate dehydratase large subunit: AT984_09100; 3-isopropylmalate/(R)-2-methylmalate dehydratase small subunit: AT984_09095. Then: (2R,3S)-3-Isopropylmalate <=> 2-Isopropylmaleate + H2O (R04001, EC 4.2.1.33). Catalysed by 3-isopropylmalate/(R)-2-methylmalate dehydratase large subunit: AT984_09100; 3-isopropylmalate/(R)-2-methylmalate dehydratase small subunit: AT984_09095.
Step 3: (2R,3S)-3-Isopropylmalate => 4-Methyl-2-oxopentanoate. (2R,3S)-3-Isopropylmalate + NAD+ <=> (2S)-2-Isopropyl-3-oxosuccinate + NADH + H+ (R04426, EC 1.1.1.85). Catalysed by 3-isopropylmalate dehydrogenase: AT984_09090. Then: 4-Methyl-2-oxopentanoate + CO2 <=> (2S)-2-Isopropyl-3-oxosuccinate (R01652). Non-enzymatic.

[Reaction sequence 9]
Step 1: D-Glucose 1-phosphate <=> dTDP-glucose. dTTP + D-Glucose 1-phosphate <=> Diphosphate + dTDP-glucose (R02328, EC 2.7.7.24). Catalysed by glucose-1-phosphate thymidylyltransferase: AT984_02110, AT984_13555.
Step 2: dTDP-glucose <=> dTDP-4-oxo-6-deoxy-D-glucose. dTDP-glucose <=> dTDP-4-oxo-6-deoxy-D-glucose + H2O (R06513, EC 4.2.1.46). Catalysed by dTDP-glucose 4,6-dehydratase: AT984_02100, AT984_13545.
Step 3: dTDP-4-oxo-6-deoxy-D-glucose <=> dTDP-4-dehydro-beta-L-rhamnose (R06514, EC 5.1.3.13). Catalysed by dTDP-4-dehydrorhamnose 3,5-epimerase: AT984_02115, AT984_02205, AT984_13560.
Step 4: dTDP-4-dehydro-beta-L-rhamnose <=> dTDP-L-rhamnose. dTDP-L-rhamnose + NADP+ <=> dTDP-4-dehydro-beta-L-rhamnose + NADPH + H+ (R02777, EC 1.1.1.133). Catalysed by dTDP-4-dehydrorhamnose reductase: AT984_02105, AT984_13550, AT984_18300.

[Reaction sequence 10]
Step 1: Chorismate <=> Prephenate (R01715, EC 5.4.99.5). Catalysed by chorismate mutase / prephenate dehydratase: AT984_05645.
Step 2: Prephenate <=> Phenylpyruvate. Prephenate <=> Phenylpyruvate + H2O + CO2 (R01373, EC 4.2.1.51). Catalysed by chorismate mutase / prephenate dehydratase: AT984_05645.
Step 3: Phenylpyruvate <=> L-Phenylalanine. L-Phenylalanine + 2-Oxoglutarate <=> Phenylpyruvate + L-Glutamate (R00694, EC 2.6.1.57, 2.6.1.9). Catalysed by histidinol-phosphate aminotransferase: AT984_01525, AT984_01590; aromatic-amino-acid transaminase: AT984_07575, AT984_19320.

[Reaction sequence 11]
Step 1: L-Serine <=> O-Acetyl-L-serine. L-Serine + Acetyl-CoA <=> O-Acetyl-L-serine + CoA (R00586, EC 2.3.1.30). Catalysed by serine O-acetyltransferase: AT984_07460.
Step 2: O-Acetyl-L-serine + Hydrogen sulfide <=> L-Cysteine. O-Acetyl-L-serine + Hydrogen sulfide <=> L-Cysteine + Acetate (R00897, EC 2.5.1.47). Catalysed by cysteine synthase: AT984_14595.

[Reaction sequence 12 (genes listed for only part of it)]
Step 1: GTP <=> 2,5-Diamino-6-(5-phospho-D-ribosylamino)pyrimidin-4(3H)-one. GTP + 4 H2O <=> Formate + 2,5-Diamino-6-(5-phospho-D-ribosylamino)pyrimidin-4(3H)-one + 2 Orthophosphate (R00425, EC 3.5.4.25). Catalysed by 3,4-dihydroxy 2-butanone 4-phosphate synthase / GTP cyclohydrolase II: AT984_07105.
Step 2: 2,5-Diamino-6-(5-phospho-D-ribosylamino)pyrimidin-4(3H)-one <=> 5-Amino-6-(5'-phosphoribosylamino)uracil. 2,5-Diamino-6-(5-phospho-D-ribosylamino)pyrimidin-4(3H)-one + H2O <=> 5-Amino-6-(5'-phosphoribosylamino)uracil + Ammonia (R03459, EC 3.5.4.26). Catalysed by diaminohydroxyphosphoribosylaminopyrimidine deaminase / 5-amino-6-(5-phosphoribosylamino)uracil reductase: AT984_07110.
Step 3: 5-Amino-6-(5'-phosphoribosylamino)uracil <=> 5-Amino-6-(5'-phospho-D-ribitylamino)uracil. 5-Amino-6-(5'-phospho-D-ribitylamino)uracil + NADP+ <=> 5-Amino-6-(5'-phosphoribosylamino)uracil + NADPH + H+ (R03458, EC 1.1.1.193). Catalysed by diaminohydroxyphosphoribosylaminopyrimidine deaminase / 5-amino-6-(5-phosphoribosylamino)uracil reductase: AT984_07110.
Step 4: 5-Amino-6-(5'-phospho-D-ribitylamino)uracil <=> 5-Amino-6-(1-D-ribitylamino)uracil. Reaction R07280.
Step 5: New starting compound: D-Ribulose 5-phosphate <=> L-3,4-Dihydroxybutan-2-one 4-phosphate. D-Ribulose 5-phosphate <=> L-3,4-Dihydroxybutan-2-one 4-phosphate + Formate (R07281, EC 4.1.99.12). Catalysed by 3,4-dihydroxy 2-butanone 4-phosphate synthase / GTP cyclohydrolase II: AT984_07105.
Step 6: 5-Amino-6-(1-D-ribitylamino)uracil + L-3,4-Dihydroxybutan-2-one 4-phosphate <=> 6,7-Dimethyl-8-(D-ribityl)lumazine. 5-Amino-6-(1-D-ribitylamino)uracil + L-3,4-Dihydroxybutan-2-one 4-phosphate <=> 6,7-Dimethyl-8-(D-ribityl)lumazine + 2 H2O + Orthophosphate (R04457, EC 2.5.1.78). Catalysed by 6,7-dimethyl-8-ribityllumazine synthase: AT984_07100, AT984_16215.
Step 7: 6,7-Dimethyl-8-(D-ribityl)lumazine <=> Riboflavin. 2 6,7-Dimethyl-8-(D-ribityl)lumazine <=> Riboflavin + 5-Amino-6-(1-D-ribitylamino)uracil (R00066, EC 2.5.1.9). Catalysed by riboflavin synthase: AT984_06225.
Step 8: Riboflavin <=> FMN. ATP + Riboflavin <=> ADP + FMN (R00549, EC 2.7.1.26). Catalysed by riboflavin kinase / FMN adenylyltransferase: AT984_11090.
Step 9: FMN <=> FAD. ATP + FMN <=> Diphosphate + FAD (R00161, EC 2.7.7.2). Catalysed by riboflavin kinase / FMN adenylyltransferase: AT984_11090.

[Reaction sequence 13 (genes listed for only part of it)]
Step 1: D-Glyceraldehyde 3-phosphate + Pyruvate <=> 1-Deoxy-D-xylulose 5-phosphate. Pyruvate + D-Glyceraldehyde 3-phosphate <=> 1-Deoxy-D-xylulose 5-phosphate + CO2 (R05636, EC 2.2.1.7). Catalysed by 1-deoxy-D-xylulose-5-phosphate synthase: AT984_03835.
Step 2: 1-Deoxy-D-xylulose 5-phosphate <=> 2-C-Methyl-D-erythritol 4-phosphate. 2-C-Methyl-D-erythritol 4-phosphate + NADP+ <=> 1-Deoxy-D-xylulose 5-phosphate + NADPH + H+ (R05688, EC 1.1.1.267). Catalysed by 1-deoxy-D-xylulose-5-phosphate reductoisomerase: AT984_12460.
Step 3: 2-C-Methyl-D-erythritol 4-phosphate <=> 4-(Cytidine 5'-diphospho)-2-C-methyl-D-erythritol. 2-C-Methyl-D-erythritol 4-phosphate + CTP <=> 4-(Cytidine 5'-diphospho)-2-C-methyl-D-erythritol + Diphosphate (R05633, EC 2.7.7.60). Catalysed by 2-C-methyl-D-erythritol 4-phosphate cytidylyltransferase: AT984_11650.
Step 4: 4-(Cytidine 5'-diphospho)-2-C-methyl-D-erythritol <=> 2-Phospho-4-(cytidine 5'-diphospho)-2-C-methyl-D-erythritol. 4-(Cytidine 5'-diphospho)-2-C-methyl-D-erythritol + ATP <=> 2-Phospho-4-(cytidine 5'-diphospho)-2-C-methyl-D-erythritol + ADP (R05634, EC 2.7.1.148). Catalysed by 4-diphosphocytidyl-2-C-methyl-D-erythritol kinase: ipk (AT984_01670).
Step 5: 2-Phospho-4-(cytidine 5'-diphospho)-2-C-methyl-D-erythritol <=> 2-C-Methyl-D-erythritol 2,4-cyclodiphosphate. 2-Phospho-4-(cytidine 5'-diphospho)-2-C-methyl-D-erythritol <=> 2-C-Methyl-D-erythritol 2,4-cyclodiphosphate + CMP (R05637, EC 4.6.1.12). Catalysed by 2-C-methyl-D-erythritol 2,4-cyclodiphosphate synthase: AT984_11625.
Step 6: 2-C-Methyl-D-erythritol 2,4-cyclodiphosphate <=> 1-Hydroxy-2-methyl-2-butenyl 4-diphosphate. 2-C-Methyl-D-erythritol 2,4-cyclodiphosphate + 2 Reduced ferredoxin <=> 1-Hydroxy-2-methyl-2-butenyl 4-diphosphate + H2O + 2 Oxidized ferredoxin (R08689, EC 1.17.7.1). Catalysed by (E)-4-hydroxy-3-methylbut-2-enyl-diphosphate synthase: ispG (AT984_12575). Alternatively: 1-Hydroxy-2-methyl-2-butenyl 4-diphosphate + H2O + Oxidized flavodoxin <=> 2-C-Methyl-D-erythritol 2,4-cyclodiphosphate + Reduced flavodoxin (R10859, EC 1.17.7.3). Catalysed by (E)-4-hydroxy-3-methylbut-2-enyl-diphosphate synthase: ispG.
Step 7: 1-Hydroxy-2-methyl-2-butenyl 4-diphosphate <=> Isopentenyl diphosphate. 1-Hydroxy-2-methyl-2-butenyl 4-diphosphate + 2 Reduced ferredoxin + 2 H+ <=> Isopentenyl diphosphate + 2 Oxidized ferredoxin + H2O (R05884, EC 1.17.7.4). Catalysed by 4-hydroxy-3-methylbut-2-en-1-yl diphosphate reductase: ispH (AT984_10600).
Step 8: Isopentenyl diphosphate <=> Dimethylallyl diphosphate. Reaction R01123.

[Reaction sequence 14 (genes listed for only part of it)]
Step 1: L-Aspartate <=> 4-Phospho-L-aspartate. Reaction R00480 (AT984_11265), as in step 1 of reaction sequence 7.
Step 2: 4-Phospho-L-aspartate <=> L-Aspartate 4-semialdehyde. Reaction R02291 (AT984_09085), as in step 2 of reaction sequence 7.
Step 3: L-Aspartate 4-semialdehyde <=> (2S,4S)-4-Hydroxy-2,3,4,5-tetrahydrodipicolinate. L-Aspartate 4-semialdehyde + Pyruvate <=> (2S,4S)-4-Hydroxy-2,3,4,5-tetrahydrodipicolinate + H2O (R10147, EC 4.3.3.7). Catalysed by 4-hydroxy-tetrahydrodipicolinate synthase: AT984_09990, AT984_18830, AT984_19005.
Step 4: (2S,4S)-4-Hydroxy-2,3,4,5-tetrahydrodipicolinate <=> 2,3,4,5-Tetrahydrodipicolinate. 2,3,4,5-Tetrahydrodipicolinate + NAD+ + H2O <=> (2S,4S)-4-Hydroxy-2,3,4,5-tetrahydrodipicolinate + NADH + H+ (R04198, EC 1.17.1.8). Catalysed by 4-hydroxy-tetrahydrodipicolinate reductase: AT984_16635. Alternatively: 2,3,4,5-Tetrahydrodipicolinate + NADP+ + H2O <=> (2S,4S)-4-Hydroxy-2,3,4,5-tetrahydrodipicolinate + NADPH + H+ (R04199, EC 1.17.1.8). Catalysed by 4-hydroxy-tetrahydrodipicolinate reductase: AT984_16635.
Step 5: 2,3,4,5-Tetrahydrodipicolinate <=> LL-2,6-Diaminoheptanedioate. Reaction R07613.
Step 6: LL-2,6-Diaminoheptanedioate <=> meso-2,6-Diaminoheptanedioate (R02735, EC 5.1.1.7). Catalysed by diaminopimelate epimerase: AT984_00475.
Step 7: meso-2,6-Diaminoheptanedioate <=> L-Lysine. meso-2,6-Diaminoheptanedioate <=> L-Lysine + CO2 (R00451, EC 4.1.1.20). Catalysed by diaminopimelate decarboxylase: AT984_03850, AT984_08715.

[Reaction sequence 15 (genes listed for only part of it)]
Step 1: Chorismate <=> 4-Hydroxybenzoate. Reaction R01302.
Step 2: 4-Hydroxybenzoate + all-trans-Polyprenyl diphosphate <=> 4-Hydroxy-3-polyprenylbenzoate. all-trans-Polyprenyl diphosphate + 4-Hydroxybenzoate <=> 4-Hydroxy-3-polyprenylbenzoate + Diphosphate (R05000, EC 2.5.1.39). Catalysed by 4-hydroxybenzoate polyprenyltransferase: AT984_19070.
Step 3: 4-Hydroxy-3-polyprenylbenzoate <=> 2-Polyprenylphenol. 2-Polyprenylphenol + CO2 <=> 4-Hydroxy-3-polyprenylbenzoate (R04985, EC 4.1.1.98). Catalysed by 4-hydroxy-3-polyprenylbenzoate decarboxylase: AT984_07165; flavin prenyltransferase: AT984_14500.
Step 4: 2-Polyprenylphenol <=> 2-Polyprenyl-6-hydroxyphenol. Reaction R08768.
Step 5: 2-Polyprenyl-6-hydroxyphenol <=> 2-Polyprenyl-6-methoxyphenol. 2-Polyprenyl-6-hydroxyphenol + S-Adenosyl-L-methionine <=> 2-Polyprenyl-6-methoxyphenol + S-Adenosyl-L-homocysteine (R08769, EC 2.1.1.222). Catalysed by 2-polyprenyl-6-hydroxyphenyl methylase / 3-demethylubiquinone-9 3-methyltransferase: AT984_05670, AT984_13135.
Step 6: 2-Polyprenyl-6-methoxyphenol <=> 2-Methoxy-6-all-trans-polyprenyl-1,4-benzoquinol. 2-Polyprenyl-6-methoxyphenol + Oxygen <=> 2-Methoxy-6-all-trans-polyprenyl-1,4-benzoquinol + H2O (R12658, EC 1.14.13.-). Catalysed by 2-octaprenyl-6-methoxyphenol hydroxylase: AT984_16520.
Step 7: 2-Methoxy-6-all-trans-polyprenyl-1,4-benzoquinol <=> 5-Methoxy-2-methyl-3-(all-trans-polyprenyl)benzene-1,4-diol. S-Adenosyl-L-methionine + 2-Methoxy-6-all-trans-polyprenyl-1,4-benzoquinol <=> S-Adenosyl-L-homocysteine + 5-Methoxy-2-methyl-3-(all-trans-polyprenyl)benzene-1,4-diol (R09737, EC 2.1.1.201). Catalysed by demethylmenaquinone methyltransferase / 2-methoxy-6-polyprenyl-1,4-benzoquinol methylase: AT984_13675.
Step 8: 5-Methoxy-2-methyl-3-(all-trans-polyprenyl)benzene-1,4-diol <=> 3-Demethylubiquinol. 5-Methoxy-2-methyl-3-(all-trans-polyprenyl)benzene-1,4-diol + Reduced acceptor + Oxygen <=> 3-Demethylubiquinol + Acceptor + H2O (R12067, EC 1.14.99.60). Catalysed by 3-demethoxyubiquinol 3-hydroxylase: AT984_15035.
Step 9: 3-Demethylubiquinol <=> Ubiquinol. S-Adenosyl-L-methionine + 3-Demethylubiquinol <=> S-Adenosyl-L-homocysteine + Ubiquinol (R12657, EC 2.1.1.64). Catalysed by 2-polyprenyl-6-hydroxyphenyl methylase / 3-demethylubiquinone-9 3-methyltransferase: AT984_05670, AT984_13135.

[Reaction sequence 16 (genes listed for only part of it)]
Step 1: Ammonia <=> L-Glutamine. ATP + L-Glutamate + Ammonia <=> ADP + Orthophosphate + L-Glutamine (R00253, EC 6.3.1.2). Catalysed by glutamine synthetase: AT984_02995, AT984_07365, AT984_07990, AT984_20235.
Step 2: L-Glutamine <=> Carbamoyl phosphate. 2 ATP + L-Glutamine + HCO3- + H2O <=> 2 ADP + Orthophosphate + L-Glutamate + Carbamoyl phosphate (R00575, EC 6.3.5.5). Catalysed by carbamoyl-phosphate synthase large subunit: carB (AT984_06675); carbamoyl-phosphate synthase small subunit: AT984_06670.
Step 3: Carbamoyl phosphate <=> L-Citrulline. Carbamoyl phosphate + L-Ornithine <=> Orthophosphate + L-Citrulline (R01398, EC 2.1.3.3). Catalysed by ornithine carbamoyltransferase: AT984_03605, AT984_10275.
Step 4: L-Citrulline <=> N-(L-Arginino)succinate. ATP + L-Citrulline + L-Aspartate <=> AMP + Diphosphate + N-(L-Arginino)succinate (R01954, EC 6.3.4.5). Catalysed by argininosuccinate synthase: AT984_11030.
Step 5: N-(L-Arginino)succinate <=> L-Arginine. N-(L-Arginino)succinate <=> Fumarate + L-Arginine (R01086, EC 4.3.2.1). Catalysed by argininosuccinate lyase: AT984_05150.
Step 6: L-Arginine <=> CO2 + Ammonia. Reaction R13308.

[Reaction sequence 17 (genes listed for only part of it)]
Step 1: L-Valine <=> 3-Methyl-2-oxobutanoic acid. Reaction R01214 (AT984_20005), as in step 5 of reaction sequence 1.
Step 2: 3-Methyl-2-oxobutanoic acid <=> 2-Dehydropantoate. 5,10-Methylenetetrahydrofolate + 3-Methyl-2-oxobutanoic acid + H2O <=> Tetrahydrofolate + 2-Dehydropantoate (R01226, EC 2.1.2.11). Catalysed by 3-methyl-2-oxobutanoate hydroxymethyltransferase: panB (AT984_19250).
Step 3: 2-Dehydropantoate <=> (R)-Pantoate. (R)-Pantoate + NADP+ <=> 2-Dehydropantoate + NADPH + H+ (R02472, EC 1.1.1.169). Catalysed by 2-dehydropantoate 2-reductase: AT984_12030, AT984_16230.
Step 4: New starting compound: L-Aspartate <=> beta-Alanine. Reaction R00489.
Step 5: (R)-Pantoate + beta-Alanine <=> Pantothenate. ATP + (R)-Pantoate + beta-Alanine <=> AMP + Diphosphate + Pantothenate (R02473, EC 6.3.2.1). Catalysed by pantoate--beta-alanine ligase: AT984_19255.

[Reaction sequence 18 (genes listed for only part of it)]
Step 1: Dimethylallyl diphosphate + Isopentenyl diphosphate <=> Geranyl diphosphate. Dimethylallyl diphosphate + Isopentenyl diphosphate <=> Diphosphate + Geranyl diphosphate (R01658, EC 2.5.1.1). Catalysed by farnesyl diphosphate synthase: AT984_03830.
Step 2: Geranyl diphosphate + Isopentenyl diphosphate <=> trans,trans-Farnesyl diphosphate. Geranyl diphosphate + Isopentenyl diphosphate <=> Diphosphate + trans,trans-Farnesyl diphosphate (R02003, EC 2.5.1.10). Catalysed by farnesyl diphosphate synthase: AT984_03830.
Step 3: trans,trans-Farnesyl diphosphate + Isopentenyl diphosphate <=> Geranylgeranyl diphosphate. Reaction R02061.

[Further reactions]
  3-Oxo-OPC8-CoA <=> OPC6-CoA. OPC6-CoA + Acetyl-CoA <=> CoA + 3-Oxo-OPC8-CoA (R07891, EC 2.3.1.16). Catalysed by acetyl-CoA acyltransferase: AT984_03260, AT984_14695.
  3-Oxo-OPC6-CoA <=> OPC4-CoA. OPC4-CoA + Acetyl-CoA <=> CoA + 3-Oxo-OPC6-CoA (R07895, EC 2.3.1.16). Catalysed by acetyl-CoA acyltransferase: AT984_03260, AT984_14695.
  3-Oxo-OPC4-CoA <=> (+)-7-Isojasmonic acid CoA. (+)-7-Isojasmonic acid CoA + Acetyl-CoA <=> CoA + 3-Oxo-OPC4-CoA (R07899, EC 2.3.1.16). Catalysed by acetyl-CoA acyltransferase: AT984_03260, AT984_14695.
  Geranylgeranyl diphosphate <=> Prephytoene diphosphate. 2 Geranylgeranyl diphosphate <=> Diphosphate + Prephytoene diphosphate (R02065, EC 2.5.1.32). Catalysed by 15-cis-phytoene synthase: AT984_04175.
  Prephytoene diphosphate <=> 15-cis-Phytoene. Prephytoene diphosphate <=> Diphosphate + 15-cis-Phytoene (R04218, EC 2.5.1.32). Catalysed by 15-cis-phytoene synthase: AT984_04175.
  Acetyl-CoA <=> Acetoacetyl-CoA. 2 Acetyl-CoA <=> CoA + Acetoacetyl-CoA (R00238, EC 2.3.1.16, 2.3.1.9). Catalysed by acetyl-CoA C-acetyltransferase: AT984_01000, AT984_03040, AT984_03260, AT984_15335; acetyl-CoA acyltransferase: AT984_03260, AT984_14695.
  trans-Anhydromevalonate 5-phosphate <=> Isopentenyl phosphate. trans-Anhydromevalonate 5-phosphate <=> Isopentenyl phosphate + CO2 (R12895, EC 4.1.1.126). Catalysed by flavin prenyltransferase: AT984_14500.
  5-Methylphenazine-1-carboxylate <=> Pyocyanine. 5-Methylphenazine-1-carboxylate + NADH + Oxygen <=> Pyocyanine + NAD+ + CO2 + H2O (R11346, EC 1.14.13.218). Catalysed by 5-methylphenazine-1-carboxylate 1-monooxygenase: AT984_17755.
  2-Phosphoglycolate <=> Glycolate. 2-Phosphoglycolate + H2O <=> Glycolate + Orthophosphate (R01334, EC 3.1.3.18). Catalysed by phosphoglycolate phosphatase: AT984_02390, AT984_21645.
  Glycolate + Oxygen <=> Glyoxylate + Hydrogen peroxide (R00475, EC 1.1.3.15). Catalysed by glycolate dehydrogenase FAD-linked subunit: AT984_20720; glycolate dehydrogenase FAD-binding subunit: glcE (AT984_20715); glycolate dehydrogenase iron-sulfur subunit: glcF (AT984_20705).
  Glycine <=> L-Serine. 5,10-Methylenetetrahydrofolate + Glycine + H2O <=> Tetrahydrofolate + L-Serine (R00945, EC 2.1.2.1). Catalysed by glycine hydroxymethyltransferase: glyA (AT984_07155).
  Hydroxypyruvate <=> D-Glycerate. D-Glycerate + NAD+ <=> Hydroxypyruvate + NADH + H+ (R01388, EC 1.1.1.81). Catalysed by glyoxylate/hydroxypyruvate/2-ketogluconate reductase: AT984_02755; glyoxylate/hydroxypyruvate reductase: AT984_16670.
  Hydroxypyruvate <=> D-Glycerate. D-Glycerate + NADP+ <=> Hydroxypyruvate + NADPH + H+ (R01392, EC 1.1.1.79, 1.1.1.81). Catalysed by glyoxylate/hydroxypyruvate/2-ketogluconate reductase: AT984_02755; glyoxylate/hydroxypyruvate reductase: AT984_16670.
  Glycine <=> Ammonia. Glycine + Tetrahydrofolate + NAD+ <=> 5,10-Methylenetetrahydrofolate + Ammonia + CO2 + NADH + H+ (R01221, EC 1.4.1.27). Catalysed by glycine cleavage system P protein (glycine dehydrogenase): AT984_07845; dihydrolipoyl dehydrogenase: AT984_02935, AT984_12645; glycine cleavage system T protein (aminomethyltransferase): gcvT (AT984_07855); glycine cleavage system H protein: AT984_12045.
  Demethylmenaquinol <=> Menaquinol. Demethylmenaquinol + S-Adenosyl-L-methionine <=> Menaquinol + S-Adenosyl-L-homocysteine (R09736, EC 2.1.1.163). Catalysed by demethylmenaquinone methyltransferase / 2-methoxy-6-polyprenyl-1,4-benzoquinol methylase: AT984_13675.
  D-Fructose 6-phosphate <=> D-Mannose 6-phosphate. D-Mannose 6-phosphate <=> D-Fructose 6-phosphate (R00772, EC 5.3.1.8). Catalysed by mannose-1-phosphate guanylyltransferase / mannose-6-phosphate isomerase: cpsB (AT984_13535).
  D-Mannose 6-phosphate <=> D-Mannose 1-phosphate (R01818, EC 5.4.2.8). Catalysed by phosphomannomutase: AT984_06865.
  D-Mannose 1-phosphate <=> GDP-mannose. GTP + D-Mannose 1-phosphate <=> Diphosphate + GDP-mannose (R00885, EC 2.7.7.13). Catalysed by mannose-1-phosphate guanylyltransferase / mannose-6-phosphate isomerase: cpsB.
  Uroporphyrinogen III <=> Precorrin 2. 2 S-Adenosyl-L-methionine + Uroporphyrinogen III <=> 2 S-Adenosyl-L-homocysteine + Precorrin 2 (R03194, EC 2.1.1.107). Catalysed by uroporphyrin-III C-methyltransferase: AT984_13730, AT984_19660; uroporphyrin-III C-methyltransferase: AT984_05195.
  Anthranilate <=> Anthraniloyl-CoA. ATP + Anthranilate + CoA <=> AMP + Diphosphate + Anthraniloyl-CoA (R00982, EC 6.2.1.32). Catalysed by 2-aminobenzoate-CoA ligase: AT984_10480.
  Indoleglycerol phosphate <=> Indole. Indoleglycerol phosphate <=> Indole + D-Glyceraldehyde 3-phosphate (R02340, EC 4.2.1.20). Catalysed by tryptophan synthase alpha chain: AT984_09060; tryptophan synthase beta chain: AT984_09065.
  L-Methionine <=> S-Adenosyl-L-methionine. Orthophosphate + Diphosphate + S-Adenosyl-L-methionine <=> ATP + L-Methionine + H2O (R00177, EC 2.5.1.6). Catalysed by S-adenosylmethionine synthetase: AT984_00460.
  Amylose <=> Starch (R02110, EC 2.4.1.18). Catalysed by 1,4-alpha-glucan branching enzyme: AT984_10330.
  L-Tryptophan <=> 7-Chloro-L-tryptophan. L-Tryptophan + FADH2 + Cl- + Oxygen + H+ <=> 7-Chloro-L-tryptophan + FAD + 2 H2O (R09570, EC 1.14.19.9). Catalysed by tryptophan 7-halogenase: AT984_06420, AT984_21730.
  Prephenate <=> L-Arogenate. Oxaloacetate + L-Arogenate <=> L-Aspartate + Prephenate (R01731, EC 2.6.1.57). Catalysed by aromatic-amino-acid transaminase: AT984_07575, AT984_19320.
  Siroheme <=> 12,18-Didecarboxysiroheme. Siroheme <=> 12,18-Didecarboxysiroheme + 2 CO2 (R12000, EC 4.1.1.111). Catalysed by siroheme decarboxylase: AT984_08210.
  L-Arogenate <=> L-Phenylalanine. L-Arogenate <=> L-Phenylalanine + H2O + CO2 (R00691, EC 4.2.1.51). Catalysed by chorismate mutase / prephenate dehydratase: AT984_05645.
  L-Glutamate + L-Cysteine => gamma-L-Glutamyl-L-cysteine. ATP + L-Glutamate + L-Cysteine <=> ADP + Orthophosphate + gamma-L-Glutamyl-L-cysteine (R00894, EC 6.3.2.2). Catalysed by glutamate---cysteine ligase: AT984_17980, AT984_20980.
  L-Histidine => Hercynine. L-Histidine + 3 S-Adenosyl-L-methionine + H+ <=> Hercynine + 3 S-Adenosyl-L-homocysteine (R01169, EC 2.1.1.44). Catalysed by L-histidine Nalpha-methyltransferase: AT984_18455.
  trans,trans-Farnesyl diphosphate <=> di-trans,poly-cis-Undecaprenyl diphosphate. trans,trans-Farnesyl diphosphate + 8 Isopentenyl diphosphate <=> di-trans,poly-cis-Undecaprenyl diphosphate + 8 Diphosphate (R06447, EC 2.5.1.31). Catalysed by undecaprenyl diphosphate synthase: AT984_12470.
  trans,trans-Farnesyl diphosphate <=> all-trans-Octaprenyl diphosphate. trans,trans-Farnesyl diphosphate + 5 Isopentenyl diphosphate <=> all-trans-Octaprenyl diphosphate + 5 Diphosphate (R09248, EC 2.5.1.90). Catalysed by octaprenyl-diphosphate synthase: AT984_14540.
  S-Farnesyl protein <=> Protein C-terminal S-farnesyl-L-cysteine. S-Farnesyl protein + H2O <=> Protein C-terminal S-farnesyl-L-cysteine + Peptide (R09845, EC 3.4.24.84). Catalysed by STE24 endopeptidase: AT984_10950.
  Acyl-carrier protein + Malonyl-CoA <=> Malonyl-[acyl-carrier protein]. Malonyl-CoA + Acyl-carrier protein <=> CoA + Malonyl-[acyl-carrier protein] (R01626, EC 2.3.1.39). Catalysed by [acyl-carrier-protein] S-malonyltransferase: AT984_02295.
  Acetyl-CoA <=> Malonyl-CoA. ATP + Acetyl-CoA + HCO3- <=> ADP + Orthophosphate + Malonyl-CoA (R00742, EC 6.4.1.2). Catalysed by acetyl-CoA carboxylase, biotin carboxylase subunit: AT984_14310; acetyl-CoA carboxylase carboxyl transferase subunit alpha: AT984_11275; acetyl-CoA carboxylase carboxyl transferase subunit beta: AT984_09055; acetyl-CoA carboxylase biotin carboxyl carrier protein: AT984_14305.
  Acetate <=> Acetyl-CoA. ATP + Acetate + CoA <=> AMP + Diphosphate + Acetyl-CoA (R00235, EC 6.2.1.1). Catalysed by acetyl-CoA synthetase: AT984_05505.

This pathway is Biosynthesis of secondary metabolites - Paucibacter sp. KCTC 42545.
KEGG pathway pkt01110
Class: Pathway map
